One subsystem of filtered-Reactions.tbl (DriesClose/Validation-PaRMMoSaHN), a genome-scale metabolic model of an organism or community that the file does not name: 3 reactions and 1 gene.

1. malonyl-CoA carboxy-lyase (acetyl-CoA-forming), EC 4.1.1.9
   H+ + Malonyl-CoA -> CO2 + Acetyl-CoA  (cytosol)
   Genes: MAHDIM_04625

2. Methylmalonyl-CoA carboxy-lyase, EC 4.1.1.9
   Methylmalonyl-CoA -> CO2 + Propionyl-CoA  (cytosol)
   Genes: MAHDIM_04625

3. methylmalonyl-CoA carboxy-lyase, EC 4.1.1.9
   H+ + L-methylmalonyl-CoA -> CO2 + Propionyl-CoA  (cytosol)
   Genes: MAHDIM_04625

Subsystem: tetracenomycin C biosynthesis